A KEGG organism pathway
Organism: Nonomuraea coxensis (Prokaryotes > Bacteria > Actinomycetota > Nonomuraea) (part 2 of 10)
The steps and any description are KEGG's general ones. This genome's genes are matched to them by orthology.

Reaction sequence 11
5) Hydroxymethylbilane <=> Uroporphyrinogen III. Hydroxymethylbilane <=> Uroporphyrinogen III + H2O (R03165, EC 4.2.1.75). Catalysed by uroporphyrinogen-III synthase: Nocox_26215; uroporphyrinogen III methyltransferase / synthase: nasF (Nocox_02010).
6) Uroporphyrinogen III <=> Coproporphyrinogen III. Uroporphyrinogen III <=> Coproporphyrinogen III + 4 CO2 (R03197, EC 4.1.1.37). Catalysed by uroporphyrinogen decarboxylase: hemE (Nocox_29965).
7) Coproporphyrinogen III <=> Coproporphyrin III. Coproporphyrinogen III + 3 Oxygen <=> Coproporphyrin III + 3 Hydrogen peroxide (R04178, EC 1.3.3.15). Catalysed by protoporphyrinogen/coproporphyrinogen III oxidase: hemY (Nocox_29955).
8) Coproporphyrin III <=> Fe-coproporphyrin III. Fe-coproporphyrin III + 2 H+ <=> Coproporphyrin III + Fe2+ (R11329, EC 4.99.1.9). Catalysed by protoporphyrin/coproporphyrin ferrochelatase: hemH (Nocox_30355).
9) Fe-coproporphyrin III <=> Heme. Fe-coproporphyrin III + 2 Hydrogen peroxide <=> Heme + 2 CO2 + 4 H2O (R11522, EC 1.3.98.5). Catalysed by hydrogen peroxide-dependent heme synthase: Nocox_29950.

Reaction sequence 12
1) ADP <=> dADP. dADP + Thioredoxin disulfide + H2O <=> Thioredoxin + ADP (R02017, EC 1.17.4.1). Catalysed by ribonucleoside-diphosphate reductase alpha chain: nrdZ (Nocox_28585), nrdJ (Nocox_31350); ribonucleoside-diphosphate reductase beta chain: nrdB (Nocox_28580).
2) dADP <=> dATP. ATP + dADP <=> ADP + dATP (R01137, EC 2.7.4.6). Catalysed by nucleoside-diphosphate kinase: ndk (Nocox_31990).
3) New starting compound: GDP <=> dGDP. dGDP + Thioredoxin disulfide + H2O <=> GDP + Thioredoxin (R02019, EC 1.17.4.1). Catalysed by ribonucleoside-diphosphate reductase alpha chain: nrdZ, nrdJ; ribonucleoside-diphosphate reductase beta chain: nrdB.
4) dGDP <=> dGTP. ATP + dGDP <=> ADP + dGTP (R01857, EC 2.7.4.6). Catalysed by nucleoside-diphosphate kinase: ndk.
5) New starting compound: CDP <=> dCDP. dCDP + Thioredoxin disulfide + H2O <=> Thioredoxin + CDP (R02024, EC 1.17.4.1). Catalysed by ribonucleoside-diphosphate reductase alpha chain: nrdZ, nrdJ; ribonucleoside-diphosphate reductase beta chain: nrdB.
6) dCDP <=> dCTP. ATP + dCDP <=> ADP + dCTP (R02326, EC 2.7.4.6). Catalysed by nucleoside-diphosphate kinase: ndk.
7) New starting compound: UDP <=> dUDP. dUDP + Thioredoxin disulfide + H2O <=> Thioredoxin + UDP (R02018, EC 1.17.4.1). Catalysed by ribonucleoside-diphosphate reductase alpha chain: nrdZ, nrdJ; ribonucleoside-diphosphate reductase beta chain: nrdB.
8) dUDP <=> dUTP. ATP + dUDP <=> ADP + dUTP (R02331, EC 2.7.4.6). Catalysed by nucleoside-diphosphate kinase: ndk.

Reaction sequence 13
1) L-Glutamyl-tRNA(Glu) <=> (S)-4-Amino-5-oxopentanoate. Reaction R04109 (hemA1), as in step 1 of reaction sequence 11.
2) (S)-4-Amino-5-oxopentanoate <=> 5-Aminolevulinate. Reaction R02272 (hemL, fumI), as in step 2 of reaction sequence 11.
3) 5-Aminolevulinate <=> Porphobilinogen. Reaction R00036 (hemB), as in step 3 of reaction sequence 11.
4) Porphobilinogen <=> Hydroxymethylbilane. Reaction R00084 (hemC), as in step 4 of reaction sequence 11.
5) Hydroxymethylbilane <=> Uroporphyrinogen III. Reaction R03165 (Nocox_26215, nasF), as in step 5 of reaction sequence 11.
6) Uroporphyrinogen III <=> Precorrin 2. 2 S-Adenosyl-L-methionine + Uroporphyrinogen III <=> 2 S-Adenosyl-L-homocysteine + Precorrin 2 (R03194, EC 2.1.1.107). Catalysed by uroporphyrin-III C-methyltransferase / precorrin-2 dehydrogenase / sirohydrochlorin ferrochelatase: cysG (Nocox_32400); uroporphyrinogen III methyltransferase / synthase: nasF.
7) Precorrin 2 <=> Sirohydrochlorin. Precorrin 2 + NAD+ <=> Sirohydrochlorin + NADH + H+ (R03947, EC 1.3.1.76). Catalysed by uroporphyrin-III C-methyltransferase / precorrin-2 dehydrogenase / sirohydrochlorin ferrochelatase: cysG.
8) Sirohydrochlorin <=> Siroheme. Siroheme + 2 H+ <=> Fe2+ + Sirohydrochlorin (R02864, EC 4.99.1.4). Catalysed by uroporphyrin-III C-methyltransferase / precorrin-2 dehydrogenase / sirohydrochlorin ferrochelatase: cysG.

Reaction sequence 14
1) D-Fructose 6-phosphate <=> D-Glucosamine 6-phosphate. L-Glutamine + D-Fructose 6-phosphate <=> L-Glutamate + D-Glucosamine 6-phosphate (R00768, EC 2.6.1.16). Catalysed by glutamine---fructose-6-phosphate transaminase (isomerizing): glmS4 (Nocox_06195), glmS5 (Nocox_28600).
2) D-Glucosamine 6-phosphate <=> alpha-D-Glucosamine 1-phosphate. alpha-D-Glucosamine 1-phosphate <=> D-Glucosamine 6-phosphate (R02060, EC 5.4.2.10). Catalysed by phosphoglucosamine mutase: glmM (Nocox_04425).
3) alpha-D-Glucosamine 1-phosphate <=> N-Acetyl-alpha-D-glucosamine 1-phosphate. Acetyl-CoA + alpha-D-Glucosamine 1-phosphate <=> CoA + N-Acetyl-alpha-D-glucosamine 1-phosphate (R05332, EC 2.3.1.157). Catalysed by bifunctional UDP-N-acetylglucosamine pyrophosphorylase / glucosamine-1-phosphate N-acetyltransferase: glmU3 (Nocox_37560).
4) N-Acetyl-alpha-D-glucosamine 1-phosphate <=> UDP-N-acetyl-alpha-D-glucosamine. UTP + N-Acetyl-alpha-D-glucosamine 1-phosphate <=> Diphosphate + UDP-N-acetyl-alpha-D-glucosamine (R00416, EC 2.7.7.23). Catalysed by bifunctional UDP-N-acetylglucosamine pyrophosphorylase / glucosamine-1-phosphate N-acetyltransferase: glmU3; UDP-N-acetylglucosamine pyrophosphorylase: glmU1 (Nocox_13585), glmU2 (Nocox_28365).
5) UDP-N-acetyl-alpha-D-glucosamine <=> UDP-N-acetyl-3-(1-carboxyvinyl)-D-glucosamine. Phosphoenolpyruvate + UDP-N-acetyl-alpha-D-glucosamine <=> UDP-N-acetyl-3-(1-carboxyvinyl)-D-glucosamine + Orthophosphate (R00660, EC 2.5.1.7). Catalysed by UDP-N-acetylglucosamine 1-carboxyvinyltransferase: murAA1 (Nocox_01240), murAA2 (Nocox_15510), murAA3 (Nocox_21695).
6) UDP-N-acetyl-3-(1-carboxyvinyl)-D-glucosamine <=> UDP-N-acetylmuramate. UDP-N-acetylmuramate + NAD+ <=> UDP-N-acetyl-3-(1-carboxyvinyl)-D-glucosamine + NADH + H+ (R03191, EC 1.3.1.98). Catalysed by UDP-N-acetylmuramate dehydrogenase: murB (Nocox_02900). Alternatively: UDP-N-acetylmuramate + NADP+ <=> UDP-N-acetyl-3-(1-carboxyvinyl)-D-glucosamine + NADPH + H+ (R03192, EC 1.3.1.98). Catalysed by UDP-N-acetylmuramate dehydrogenase: murB.

Reaction sequence 15
1) Chorismate <=> Anthranilate. Chorismate + Ammonia <=> Anthranilate + Pyruvate + H2O (R00985, EC 4.1.3.27). Catalysed by anthranilate synthase: trpE (Nocox_18810). Alternatively: Chorismate + L-Glutamine <=> Anthranilate + Pyruvate + L-Glutamate (R00986, EC 4.1.3.27). Catalysed by anthranilate synthase: trpE.
2) Anthranilate <=> N-(5-Phospho-D-ribosyl)anthranilate. N-(5-Phospho-D-ribosyl)anthranilate + Diphosphate <=> Anthranilate + 5-Phospho-alpha-D-ribose 1-diphosphate (R01073, EC 2.4.2.18). Catalysed by anthranilate phosphoribosyltransferase: trpD1 (Nocox_14615), trpD2 (Nocox_37085).
3) N-(5-Phospho-D-ribosyl)anthranilate <=> 1-(2-Carboxyphenylamino)-1-deoxy-D-ribulose 5-phosphate (R03509, EC 5.3.1.24). Catalysed by phosphoribosylanthranilate isomerase: trpF (Nocox_18880); phosphoribosyl isomerase A: priA2.
4) 1-(2-Carboxyphenylamino)-1-deoxy-D-ribulose 5-phosphate <=> Indoleglycerol phosphate. 1-(2-Carboxyphenylamino)-1-deoxy-D-ribulose 5-phosphate <=> Indoleglycerol phosphate + CO2 + H2O (R03508, EC 4.1.1.48). Catalysed by indole-3-glycerol phosphate synthase: trpC (Nocox_15655).
5) Indoleglycerol phosphate <=> L-Tryptophan. L-Serine + Indoleglycerol phosphate <=> L-Tryptophan + D-Glyceraldehyde 3-phosphate + H2O (R02722, EC 4.2.1.20). Catalysed by tryptophan synthase alpha chain: trpA1 (Nocox_15665), trpA2 (Nocox_22565); tryptophan synthase beta chain: trpB1 (Nocox_15660), trpB2 (Nocox_22560); tryptophan synthase beta chain: trpB3 (Nocox_32080).

Reaction sequence 16
1) L-Glutamate <=> N-Acetyl-L-glutamate. Acetyl-CoA + L-Glutamate <=> CoA + N-Acetyl-L-glutamate (R00259, EC 2.3.1.1). Catalysed by amino-acid N-acetyltransferase: argA (Nocox_40935); glutamate N-acetyltransferase / amino-acid N-acetyltransferase: argJ (Nocox_27195); N-acetylglutamate synthase: Nocox_31150.
2) N-Acetyl-L-glutamate <=> N-Acetyl-L-glutamate 5-phosphate. ATP + N-Acetyl-L-glutamate <=> ADP + N-Acetyl-L-glutamate 5-phosphate (R02649, EC 2.7.2.8). Catalysed by acetylglutamate kinase: argB (Nocox_27190).
3) N-Acetyl-L-glutamate 5-phosphate <=> N-Acetyl-L-glutamate 5-semialdehyde. N-Acetyl-L-glutamate 5-semialdehyde + Orthophosphate + NADP+ <=> N-Acetyl-L-glutamate 5-phosphate + NADPH + H+ (R03443, EC 1.2.1.38). Catalysed by N-acetyl-gamma-glutamyl-phosphate reductase: argC (Nocox_27200).
4) N-Acetyl-L-glutamate 5-semialdehyde <=> N-Acetylornithine. N-Acetylornithine + 2-Oxoglutarate <=> N-Acetyl-L-glutamate 5-semialdehyde + L-Glutamate (R02283, EC 2.6.1.11). Catalysed by acetylornithine/N-succinyldiaminopimelate aminotransferase: argD2.
5) N-Acetylornithine <=> L-Ornithine. N-Acetylornithine + H2O <=> Acetate + L-Ornithine (R00669, EC 3.5.1.16). Catalysed by acetylornithine deacetylase: Nocox_13790, Nocox_33235. Alternatively: N-Acetylornithine + L-Glutamate <=> L-Ornithine + N-Acetyl-L-glutamate (R02282, EC 2.3.1.35). Catalysed by glutamate N-acetyltransferase / amino-acid N-acetyltransferase: argJ.

Reaction sequence 17
1) Acetyl-CoA + Oxaloacetate <=> Citrate. Reaction R00351 (citA, citZ1, Nocox_12065, citZ2, leuA3), as in step 1 of reaction sequence 1.
2) Citrate <=> cis-Aconitate. Reaction R01325 (acnA), as in step 2 of reaction sequence 1.
3) cis-Aconitate <=> Isocitrate. Reaction R01900 (acnA), as in step 2 of reaction sequence 1.
4) Isocitrate <=> Glyoxylate. Isocitrate <=> Succinate + Glyoxylate (R00479, EC 4.1.3.1). Catalysed by isocitrate/methylisocitrate lyase: icl (Nocox_24640).
5) Acetyl-CoA + Glyoxylate <=> (S)-Malate. (S)-Malate + CoA <=> Acetyl-CoA + H2O + Glyoxylate (R00472, EC 2.3.3.9). Catalysed by malate synthase: aceB (Nocox_10535).
6) (S)-Malate <=> Oxaloacetate. Reaction R00342 (mdh), as in step 10 of reaction sequence 1.

Reaction sequence 18 (genes listed for only part of it)
1) Geranylgeranyl diphosphate <=> Prephytoene diphosphate. 2 Geranylgeranyl diphosphate <=> Diphosphate + Prephytoene diphosphate (R02065, EC 2.5.1.32). Catalysed by 15-cis-phytoene synthase: crtB1 (Nocox_12300), crtB2 (Nocox_41580).
2) Prephytoene diphosphate <=> 15-cis-Phytoene. Prephytoene diphosphate <=> Diphosphate + 15-cis-Phytoene (R04218, EC 2.5.1.32). Catalysed by 15-cis-phytoene synthase: crtB1, crtB2.
3) 15-cis-Phytoene <=> 15,9'-dicis-Phytofluene. Reaction R09653. No gene is listed for this step.
4) 15,9'-dicis-Phytofluene <=> 9,15,9'-tricis-zeta-Carotene. Reaction R09654. No gene is listed for this step.
5) 9,15,9'-tricis-zeta-Carotene <=> 9,9'-dicis-zeta-Carotene. Reaction R09655. No gene is listed for this step.
6) 9,9'-dicis-zeta-Carotene <=> 7,9,9'-tricis-Neurosporene. Reaction R09656. No gene is listed for this step.
7) 7,9,9'-tricis-Neurosporene <=> 7,9,7',9'-tetracis-Lycopene. Reaction R09658. No gene is listed for this step.
8) 7,9,7',9'-tetracis-Lycopene <=> Lycopene. Reaction R07512. No gene is listed for this step.
9) From the product of step 2: 15-cis-Phytoene <=> all-trans-Phytofluene. 15-cis-Phytoene + Acceptor <=> all-trans-Phytofluene + Reduced acceptor (R09692, EC 1.3.99.28, 1.3.99.29, 1.3.99.31). Catalysed by phytoene desaturase: carA1 (Nocox_12295).
10) all-trans-Phytofluene <=> all-trans-zeta-Carotene. all-trans-Phytofluene + Acceptor <=> all-trans-zeta-Carotene + Reduced acceptor (R04787, EC 1.3.99.28, 1.3.99.29, 1.3.99.31). Catalysed by phytoene desaturase: carA1.
11) all-trans-zeta-Carotene <=> all-trans-Neurosporene. all-trans-zeta-Carotene + Reduced acceptor + Oxygen <=> all-trans-Neurosporene + 2 H2O + Acceptor (R04798, EC 1.3.99.26, 1.3.99.28, 1.3.99.31). Catalysed by phytoene desaturase: carA1.
12) all-trans-Neurosporene <=> Lycopene. all-trans-Neurosporene + Reduced acceptor + Oxygen <=> Lycopene + Acceptor + 2 H2O (R04800, EC 1.3.99.26, 1.3.99.31). Catalysed by phytoene desaturase: carA1.

Reaction sequence 19
1) Xanthine <=> Urate. Xanthine + NAD+ + H2O <=> Urate + NADH + H+ (R02103, EC 1.17.1.4). Catalysed by xanthine dehydrogenase YagR molybdenum-binding subunit: xdhA1 (Nocox_00880), xdhA2 (Nocox_13550), xdhA3 (Nocox_17875), xdhA4 (Nocox_38635); xanthine dehydrogenase YagS FAD-binding subunit: hcrB1 (Nocox_00885), hcrB2 (Nocox_13545), hcrB3 (Nocox_17870), hcrB4 (Nocox_38640); xanthine dehydrogenase YagT iron-sulfur-binding subunit: cutS1 (Nocox_00890), cutS3 (Nocox_13540), cutS4 (Nocox_17865), cutS7 (Nocox_38645).
2) Urate <=> 5-Hydroxyisourate. Urate + Oxygen + H2O <=> 5-Hydroxyisourate + Hydrogen peroxide (R02106, EC 1.7.3.3). Catalysed by urate oxidase: uox (Nocox_14920).
3) 5-Hydroxyisourate <=> 5-Hydroxy-2-oxo-4-ureido-2,5-dihydro-1H-imidazole-5-carboxylate. 5-Hydroxyisourate + H2O <=> 5-Hydroxy-2-oxo-4-ureido-2,5-dihydro-1H-imidazole-5-carboxylate (R06601, EC 3.5.2.17). Catalysed by 5-hydroxyisourate hydrolase: hiuH (Nocox_14915).
4) 5-Hydroxy-2-oxo-4-ureido-2,5-dihydro-1H-imidazole-5-carboxylate <=> (S)-Allantoin. 5-Hydroxy-2-oxo-4-ureido-2,5-dihydro-1H-imidazole-5-carboxylate <=> (S)-Allantoin + CO2 (R06604, EC 4.1.1.97). Catalysed by 2-oxo-4-hydroxy-4-carboxy-5-ureidoimidazoline decarboxylase: Nocox_14910.
5) (S)-Allantoin <=> Allantoate. (S)-Allantoin + H2O <=> Allantoate (R02425, EC 3.5.2.5). Catalysed by allantoinase: allB1 (Nocox_14955), allB2 (Nocox_33110).
6) Allantoate <=> Urea. Allantoate + H2O <=> (S)-Ureidoglycolate + Urea (R02422, EC 3.5.3.4). Catalysed by allantoicase: alc (Nocox_14960).

Reaction sequence 20
1) UDP <=> dUDP. Reaction R02018 (nrdZ, nrdJ, nrdB), as in step 7 of reaction sequence 12.
2) dUDP <=> dUTP. Reaction R02331 (ndk), as in step 8 of reaction sequence 12.
3) dUTP <=> dUMP. dUTP + H2O <=> dUMP + Diphosphate (R02100, EC 3.6.1.23). Catalysed by dUTP diphosphatase: dut (Nocox_30270).
4) dUMP <=> dTMP. 5,10-Methylenetetrahydrofolate + dUMP + NADPH + H+ <=> Tetrahydrofolate + dTMP + NADP+ (R06613, EC 2.1.1.148). Catalysed by thymidylate synthase (FAD): thyX (Nocox_18820).
5) dTMP <=> dTDP. ATP + dTMP <=> ADP + dTDP (R02094, EC 2.7.4.9). Catalysed by dTMP kinase: tmk (Nocox_41275).
6) dTDP <=> dTTP. ATP + dTDP <=> ADP + dTTP (R02093, EC 2.7.4.6). Catalysed by nucleoside-diphosphate kinase: ndk.

Reaction sequence 21 (genes listed for only part of it)
1) AMP <=> IMP. Reaction R00181. No gene is listed for this step.
2) IMP <=> Inosine. IMP + H2O <=> Inosine + Orthophosphate (R01126, EC 3.1.3.5). Catalysed by 5'-nucleotidase: yhcR (Nocox_03375); 5'-nucleotidase: nagD (Nocox_17410).
3) From the substrate of step 1: AMP <=> Adenosine. AMP + H2O <=> Adenosine + Orthophosphate (R00183, EC 3.1.3.5). Catalysed by 5'-nucleotidase: yhcR; 5'-nucleotidase: nagD.
4) Adenosine <=> Inosine. Adenosine + H2O <=> Inosine + Ammonia (R01560, EC 3.5.4.4). Catalysed by adenosine deaminase: Nocox_04115, Nocox_05145; purine-nucleoside/S-methyl-5'-thioadenosine phosphorylase / adenosine deaminase: yfiH (Nocox_29860).
5) Inosine <=> Hypoxanthine. Inosine + Orthophosphate <=> Hypoxanthine + alpha-D-Ribose 1-phosphate (R01863, EC 2.4.2.1). Catalysed by purine-nucleoside phosphorylase: punA (Nocox_05175); purine-nucleoside/S-methyl-5'-thioadenosine phosphorylase / adenosine deaminase: yfiH.
6) Hypoxanthine <=> Xanthine. Hypoxanthine + NAD+ + H2O <=> Xanthine + NADH + H+ (R01768, EC 1.17.1.4). Catalysed by xanthine dehydrogenase YagR molybdenum-binding subunit: xdhA1, xdhA2, xdhA3, xdhA4; xanthine dehydrogenase YagS FAD-binding subunit: hcrB1, hcrB2, hcrB3, hcrB4; xanthine dehydrogenase YagT iron-sulfur-binding subunit: cutS1, cutS3, cutS4, cutS7.
7) Xanthine <=> Urate. Reaction R02103 (xdhA1, xdhA2, xdhA3, xdhA4, hcrB1, hcrB2, hcrB3, hcrB4, cutS1, cutS3, cutS4, cutS7), as in step 1 of reaction sequence 19.

Reaction sequence 22
1) Ammonia <=> L-Glutamine. ATP + L-Glutamate + Ammonia <=> ADP + Orthophosphate + L-Glutamine (R00253, EC 6.3.1.2). Catalysed by glutamine synthetase: glnA1 (Nocox_08450), glnA2 (Nocox_14300), glnA3 (Nocox_14385), glnA4 (Nocox_15595), glnII (Nocox_29285), glnA5 (Nocox_33230).
2) L-Glutamine <=> Carbamoyl phosphate. 2 ATP + L-Glutamine + HCO3- + H2O <=> 2 ADP + Orthophosphate + L-Glutamate + Carbamoyl phosphate (R00575, EC 6.3.5.5). Catalysed by carbamoyl-phosphate synthase large subunit: carB2 (Nocox_15095); carbamoyl-phosphate synthase small subunit: carA2 (Nocox_15090).
3) Carbamoyl phosphate <=> L-Citrulline. Carbamoyl phosphate + L-Ornithine <=> Orthophosphate + L-Citrulline (R01398, EC 2.1.3.3). Catalysed by ornithine carbamoyltransferase: argF1 (Nocox_24360), argF2 (Nocox_27180).
4) L-Citrulline <=> N-(L-Arginino)succinate. ATP + L-Citrulline + L-Aspartate <=> AMP + Diphosphate + N-(L-Arginino)succinate (R01954, EC 6.3.4.5). Catalysed by argininosuccinate synthase: argG (Nocox_24110).
5) N-(L-Arginino)succinate <=> L-Arginine. N-(L-Arginino)succinate <=> Fumarate + L-Arginine (R01086, EC 4.3.2.1). Catalysed by argininosuccinate lyase: argH1 (Nocox_19995), argH2 (Nocox_27170).
6) L-Arginine <=> CO2 + Ammonia. L-Arginine + 2 H2O <=> L-Ornithine + CO2 + 2 Ammonia (R13308, EC 3.5.3.27). Catalysed by arginine dihydrolase: Nocox_10985.

Reaction sequence 23
1) IMP <=> Xanthosine 5'-phosphate. IMP + NAD+ + H2O <=> Xanthosine 5'-phosphate + NADH + H+ (R01130, EC 1.1.1.205). Catalysed by IMP dehydrogenase: guaB1 (Nocox_04575), Nocox_04580.
2) Xanthosine 5'-phosphate <=> GMP. ATP + Xanthosine 5'-phosphate + Ammonia <=> AMP + Diphosphate + GMP (R01230, EC 6.3.5.2). Catalysed by GMP synthase (glutamine-hydrolysing): guaA1 (Nocox_04675). Alternatively: ATP + Xanthosine 5'-phosphate + L-Glutamine + H2O <=> AMP + Diphosphate + GMP + L-Glutamate (R01231, EC 6.3.5.2). Catalysed by GMP synthase (glutamine-hydrolysing): guaA1.
3) GMP <=> GDP. ATP + GMP <=> ADP + GDP (R00332, EC 2.7.4.8). Catalysed by guanylate kinase: gmk (Nocox_15120).
4) GDP <=> GTP. ATP + GDP <=> ADP + GTP (R00330, EC 2.7.4.6). Catalysed by nucleoside-diphosphate kinase: ndk.

Reaction sequence 24
1) UMP <=> UDP. ATP + UMP <=> ADP + UDP (R00158, EC 2.7.4.22). Catalysed by uridylate kinase: pyrH (Nocox_08930).
2) UDP <=> UTP. ATP + UDP <=> ADP + UTP (R00156, EC 2.7.4.6). Catalysed by nucleoside-diphosphate kinase: ndk.
3) UTP <=> CTP. ATP + UTP + Ammonia <=> ADP + Orthophosphate + CTP (R00571, EC 6.3.4.2). Catalysed by CTP synthase: pyrG1 (Nocox_15980). Alternatively: ATP + UTP + L-Glutamine + H2O <=> ADP + Orthophosphate + CTP + L-Glutamate (R00573, EC 6.3.4.2). Catalysed by CTP synthase: pyrG1.
4) CTP <=> CDP. ATP + CDP <=> ADP + CTP (R00570, EC 2.7.4.6). Catalysed by nucleoside-diphosphate kinase: ndk.

Reaction sequence 25
1) L-Valine <=> 3-Methyl-2-oxobutanoic acid. Reaction R01214 (ilvE1, ilvE2, ilvE3), as in step 5 of reaction sequence 3.
2) 3-Methyl-2-oxobutanoic acid <=> 2-Dehydropantoate. 5,10-Methylenetetrahydrofolate + 3-Methyl-2-oxobutanoic acid + H2O <=> Tetrahydrofolate + 2-Dehydropantoate (R01226, EC 2.1.2.11). Catalysed by 3-methyl-2-oxobutanoate hydroxymethyltransferase: panB (Nocox_14205).
3) 2-Dehydropantoate <=> (R)-Pantoate. (R)-Pantoate + NADP+ <=> 2-Dehydropantoate + NADPH + H+ (R02472, EC 1.1.1.169). Catalysed by 2-dehydropantoate 2-reductase: Nocox_11085.
4) New starting compound: L-Aspartate <=> beta-Alanine. L-Aspartate <=> beta-Alanine + CO2 (R00489, EC 4.1.1.11). Catalysed by aspartate 1-decarboxylase: panD (Nocox_19970).
5) (R)-Pantoate + beta-Alanine <=> Pantothenate. ATP + (R)-Pantoate + beta-Alanine <=> AMP + Diphosphate + Pantothenate (R02473, EC 6.3.2.1). Catalysed by pantoate--beta-alanine ligase: panC (Nocox_40975).

Reaction sequence 26
1) Pantothenate <=> D-4'-Phosphopantothenate. ATP + Pantothenate <=> ADP + D-4'-Phosphopantothenate (R03018, EC 2.7.1.33). Catalysed by type I pantothenate kinase: coaA (Nocox_04460); type III pantothenate kinase: coaX (Nocox_40965).
2) D-4'-Phosphopantothenate <=> (R)-4'-Phosphopantothenoyl-L-cysteine. CTP + D-4'-Phosphopantothenate + L-Cysteine <=> CMP + Diphosphate + (R)-4'-Phosphopantothenoyl-L-cysteine (R04231, EC 6.3.2.5). Catalysed by phosphopantothenoylcysteine decarboxylase / phosphopantothenate---cysteine ligase: coaBC (Nocox_15130).
3) (R)-4'-Phosphopantothenoyl-L-cysteine <=> Pantetheine 4'-phosphate. (R)-4'-Phosphopantothenoyl-L-cysteine <=> Pantetheine 4'-phosphate + CO2 (R03269, EC 4.1.1.36). Catalysed by phosphopantothenoylcysteine decarboxylase / phosphopantothenate---cysteine ligase: coaBC.
4) Pantetheine 4'-phosphate <=> Dephospho-CoA. ATP + Pantetheine 4'-phosphate <=> Diphosphate + Dephospho-CoA (R03035, EC 2.7.7.3). Catalysed by pantetheine-phosphate adenylyltransferase: coaD (Nocox_34920).
5) Dephospho-CoA <=> CoA. ATP + Dephospho-CoA <=> ADP + CoA (R00130, EC 2.7.1.24). Catalysed by dephospho-CoA kinase: coaE (Nocox_15820).

Reaction sequence 27 (genes listed for only part of it)
1) L-Lysine <=> Cadaverine. L-Lysine <=> Cadaverine + CO2 (R00462, EC 4.1.1.18). Catalysed by lysine decarboxylase: ddc1 (Nocox_01070).
2) Cadaverine <=> N-Hydroxycadaverine. Cadaverine + FADH2 + Oxygen <=> N-Hydroxycadaverine + FAD + H2O (R13598, EC 1.14.13.-). Catalysed by putrescine/cadaverine/1,3-diaminopropane N-hydroxylase: iucD (Nocox_01075).
3) N-Hydroxycadaverine <=> N1-Hydroxy-N1-succinylcadaverine. N-Hydroxycadaverine + Succinyl-CoA <=> N1-Hydroxy-N1-succinylcadaverine + CoA (R13599, EC 2.3.1.-). Catalysed by hydroxycadaverine acyltransferase: mbtK (Nocox_01080).
4) N1-Hydroxy-N1-succinylcadaverine <=> Desferrioxamine G1. 3 N1-Hydroxy-N1-succinylcadaverine + ATP <=> Desferrioxamine G1 + Diphosphate + AMP + H2O (R13601, EC 6.3.2.-). Catalysed by desferrioxamine E synthetase: iucC (Nocox_01085).
5) Desferrioxamine G1 <=> Desferrioxamine E. Desferrioxamine G1 + ATP <=> Desferrioxamine E + Diphosphate + AMP (R13602, EC 2.3.1.-). Catalysed by desferrioxamine E synthetase: iucC.
6) From the product of step 2: N-Hydroxycadaverine <=> N-Hydroxy-N-acetylcadaverine. N-Hydroxycadaverine + Acetyl-CoA <=> N-Hydroxy-N-acetylcadaverine + CoA (R13600). Catalysed by hydroxycadaverine acyltransferase: mbtK.
7) N-Hydroxy-N-acetylcadaverine + N1-Hydroxy-N1-succinylcadaverine <=> Deferoxamine. Reaction R13603. No gene is listed for this step.

Reaction sequence 28
1) L-Glutamate + L-Cysteine <=> gamma-L-Glutamyl-L-cysteine. ATP + L-Glutamate + L-Cysteine <=> ADP + Orthophosphate + gamma-L-Glutamyl-L-cysteine (R00894, EC 6.3.2.2). Catalysed by glutamate---cysteine ligase: gshA (Nocox_11920); glutamate---cysteine ligase / carboxylate-amine ligase: ybdK1 (Nocox_04695), ybdK3 (Nocox_10300), ybdK4 (Nocox_23015), ybdK6 (Nocox_32695).
2) New starting compound: L-Histidine <=> Hercynine. L-Histidine + 3 S-Adenosyl-L-methionine + H+ <=> Hercynine + 3 S-Adenosyl-L-homocysteine (R01169, EC 2.1.1.44). Catalysed by L-histidine Nalpha-methyltransferase: egtD (Nocox_11935).
3) gamma-L-Glutamyl-L-cysteine + Hercynine <=> gamma-L-Glutamyl-S-(hercyn-2-yl)-L-cysteine S-oxide. Hercynine + gamma-L-Glutamyl-L-cysteine + Oxygen <=> gamma-L-Glutamyl-S-(hercyn-2-yl)-L-cysteine S-oxide + H2O (R11013, EC 1.14.99.50). Catalysed by gamma-glutamyl hercynylcysteine S-oxide synthase: egtB (Nocox_11925).
4) gamma-L-Glutamyl-S-(hercyn-2-yl)-L-cysteine S-oxide <=> S-(Hercyn-2-yl)-L-cysteine S-oxide. gamma-L-Glutamyl-S-(hercyn-2-yl)-L-cysteine S-oxide + H2O <=> S-(Hercyn-2-yl)-L-cysteine S-oxide + L-Glutamate (R11021, EC 3.5.1.118). Catalysed by gamma-glutamyl hercynylcysteine S-oxide hydrolase: egtC (Nocox_11930).
5) S-(Hercyn-2-yl)-L-cysteine S-oxide <=> Ergothioneine. S-(Hercyn-2-yl)-L-cysteine S-oxide + Reduced acceptor <=> Ergothioneine + Pyruvate + Ammonia + Acceptor (R11023, EC 4.4.1.36). Catalysed by hercynylcysteine S-oxide lyase: egtE (Nocox_11940).

Reaction sequence 29
1) L-Methionine <=> S-Adenosyl-L-methionine. Orthophosphate + Diphosphate + S-Adenosyl-L-methionine <=> ATP + L-Methionine + H2O (R00177, EC 2.5.1.6). Catalysed by S-adenosylmethionine synthetase: metK (Nocox_15140).
2) S-Adenosyl-L-methionine <=> S-Adenosyl-L-homocysteine. S-Adenosyl-L-methionine + DNA cytosine <=> S-Adenosyl-L-homocysteine + 5-Methylcytosine in DNA (R04858, EC 2.1.1.37). Catalysed by DNA (cytosine-5)-methyltransferase 1: aplIM (Nocox_38540).
3) S-Adenosyl-L-homocysteine <=> L-Homocysteine. S-Adenosyl-L-homocysteine + H2O <=> Adenosine + L-Homocysteine (R00192, EC 3.13.2.1). Catalysed by adenosylhomocysteinase: ahcY1 (Nocox_06065), ahcY2 (Nocox_06070).
4) L-Serine + L-Homocysteine <=> L-Cystathionine. L-Serine + L-Homocysteine <=> L-Cystathionine + H2O (R01290, EC 4.2.1.22). Catalysed by cystathionine beta-synthase: cbs (Nocox_37355).

Reaction sequence 30
1) IMP <=> N6-(1,2-Dicarboxyethyl)-AMP. GTP + IMP + L-Aspartate <=> GDP + Orthophosphate + N6-(1,2-Dicarboxyethyl)-AMP (R01135, EC 6.3.4.4). Catalysed by adenylosuccinate synthase: purA (Nocox_01280).
2) N6-(1,2-Dicarboxyethyl)-AMP <=> AMP. N6-(1,2-Dicarboxyethyl)-AMP <=> Fumarate + AMP (R01083, EC 4.3.2.2). Catalysed by adenylosuccinate lyase: purB.
3) AMP <=> ADP. ATP + AMP <=> 2 ADP (R00127, EC 2.7.4.3). Catalysed by adenylate kinase: adk1 (Nocox_04340), adk2 (Nocox_11380).
4) ADP <=> ATP. ATP + NDP <=> ADP + Nucleoside triphosphate (R00331, EC 2.7.4.6). Catalysed by nucleoside-diphosphate kinase: ndk.

Reaction sequence 31
1) beta-D-Glucose 6-phosphate <=> D-Glucono-1,5-lactone 6-phosphate. Reaction R02736 (zwf1, zwf2), as in step 1 of reaction sequence 2.
2) D-Glucono-1,5-lactone 6-phosphate <=> 6-Phospho-D-gluconate. Reaction R02035 (pgl2, pgl1), as in step 2 of reaction sequence 2.
3) 6-Phospho-D-gluconate <=> 2-Dehydro-3-deoxy-6-phospho-D-gluconate. 6-Phospho-D-gluconate <=> 2-Dehydro-3-deoxy-6-phospho-D-gluconate + H2O (R02036, EC 4.2.1.12). Catalysed by phosphogluconate dehydratase: edd (Nocox_24840).
4) 2-Dehydro-3-deoxy-6-phospho-D-gluconate <=> D-Glyceraldehyde 3-phosphate + Pyruvate (R05605, EC 4.1.2.14). Catalysed by 2-dehydro-3-deoxyphosphogluconate aldolase / (4S)-4-hydroxy-2-oxoglutarate aldolase: kdgA (Nocox_22075), eda (Nocox_24850).

Reaction sequence 32
1) alpha-D-Glucose <=> alpha-D-Glucose 6-phosphate. Reaction R01786 (glk, glkA1, glkA2, glkA3, nanK), as in step 1 of reaction sequence 5. Alternatively: Reaction R02189 (ppgK), as in step 1 of reaction sequence 5.
2) alpha-D-Glucose 6-phosphate <=> D-Glucose 1-phosphate. D-Glucose 1-phosphate <=> alpha-D-Glucose 6-phosphate (R00959, EC 5.4.2.2). Catalysed by phosphoglucomutase: pgm (Nocox_27650).
3) D-Glucose 1-phosphate <=> UDP-glucose. UTP + D-Glucose 1-phosphate <=> Diphosphate + UDP-glucose (R00289, EC 2.7.7.9). Catalysed by UTP--glucose-1-phosphate uridylyltransferase: gtaB (Nocox_37910).

Reaction sequence 33
1) Glycine + Lipoylprotein <=> [Protein]-S8-aminomethyldihydrolipoyllysine + CO2 (R03425, EC 1.4.4.2). Catalysed by glycine cleavage system P protein (glycine dehydrogenase): gcvP (Nocox_18920).
2) [Protein]-S8-aminomethyldihydrolipoyllysine + Tetrahydrofolate <=> Dihydrolipoylprotein + 5,10-Methylenetetrahydrofolate + Ammonia (R04125, EC 2.1.2.10). Catalysed by glycine cleavage system T protein (aminomethyltransferase): gcvT1 (Nocox_08430).
3) Dihydrolipoylprotein <=> Lipoylprotein. Dihydrolipoylprotein + NAD+ <=> Lipoylprotein + NADH + H+ (R03815, EC 1.8.1.4). Catalysed by dihydrolipoyl dehydrogenase: pdhD, lpdC.
4) From the substrate of step 2: Glycine + Tetrahydrofolate <=> Ammonia + 5,10-Methylenetetrahydrofolate. Glycine + Tetrahydrofolate + NAD+ <=> 5,10-Methylenetetrahydrofolate + Ammonia + CO2 + NADH + H+ (R01221, EC 1.4.1.27). Catalysed by glycine cleavage system P protein (glycine dehydrogenase): gcvP; dihydrolipoyl dehydrogenase: pdhD, lpdC; glycine cleavage system T protein (aminomethyltransferase): gcvT1; glycine cleavage system H protein: gcvH (Nocox_08425).

Reaction sequence 34
1) D-Galactose <=> alpha-D-Galactose (R10619, EC 5.1.3.3). Catalysed by aldose 1-epimerase: mro (Nocox_10220).
2) alpha-D-Galactose <=> alpha-D-Galactose 1-phosphate. ATP + alpha-D-Galactose <=> ADP + alpha-D-Galactose 1-phosphate (R01092, EC 2.7.1.6). Catalysed by galactokinase: galK (Nocox_11300).

The pathway described above: Metabolic pathways - Nonomuraea coxensis
KEGG pathway ncx01100
